One subsystem of Lactobacillus casei M36 (Tjmoutinho/Lactobacillus), a genome-scale metabolic model of Lacticaseibacillus casei M36: 4 reactions and 2 genes.
The model file names no subsystems; reactions are grouped by the subsystem or pathway that their identifiers have in BiGG, VMH, KEGG or MetaCyc, so a group may be only a fragment of its pathway.

- H2O + H+ + Cyromazine <-> NH3 + N-Cyclopropylammeline in the cytosol. rxn04779 (EC 3.5.4.-), encoded by 1051657_._3_._peg_._1781.
- H2O + H+ + N-Cyclopropylammeline <-> NH3 + N-Cyclopropylammelide in the cytosol. rxn04780 (EC 3.5.4.-), encoded by 1051657_._3_._peg_._1781.
- H2O + H+ + N-Cyclopropylammelide <-> Cyanuric acid + Cyclopropylamine in the cytosol. rxn04781 (EC 3.5.4.-), encoded by 1051657_._3_._peg_._1781.
- H2O + Biuret <-> NH3 + Allophanate in the cytosol. biuret amidohydrolase (EC 3.5.1.84), encoded by 1051657_._3_._peg_._1588.

Subsystem: Atrazine degradation